modelKMX_hLF (edkerk/pcSecYeastSpecies): Exchange and demand reactions (part 2 of 7)
Organism: an organism or community that the file does not name
10906 reactions.

Boundary reactions, cytoplasm, leaves the system: r 0759 1 complex; r 0759 2 complex; r 0760 1 complex; r 0760 2 complex; r 0761 1 fwd complex; r 0761 1 rvs complex; r 0761 2 fwd complex; r 0761 2 rvs complex; r 0762 complex; r 0763 complex; r 0764 complex; r 0765 complex; r 0766 fwd complex; r 0766 rvs complex; r 0767 complex; r 0768 fwd complex; r 0768 rvs complex; r 0769 fwd complex; r 0769 rvs complex; r 0770 complex; r 0771 fwd complex; r 0771 rvs complex; r 0772 fwd complex; r 0772 rvs complex; r 0773 fwd complex; r 0773 rvs complex; r 0774 1 fwd complex; r 0774 1 rvs complex; r 0774 2 fwd complex; r 0774 2 rvs complex; r 0774 3 fwd complex; r 0774 3 rvs complex; r 0774 4 fwd complex; r 0774 4 rvs complex; r 0774 5 fwd complex; r 0774 5 rvs complex; r 0775 fwd complex; r 0775 rvs complex; r 0776 1 fwd complex; r 0776 1 rvs complex; r 0776 2 fwd complex; r 0776 2 rvs complex; r 0776 3 fwd complex; r 0776 3 rvs complex; r 0776 4 fwd complex; r 0776 4 rvs complex; r 0776 5 fwd complex; r 0776 5 rvs complex; r 0777 1 fwd complex; r 0777 1 rvs complex; r 0777 2 fwd complex; r 0777 2 rvs complex; r 0777 3 fwd complex; r 0777 3 rvs complex; r 0777 4 fwd complex; r 0777 4 rvs complex; r 0777 5 fwd complex; r 0777 5 rvs complex; r 0778 1 fwd complex; r 0778 1 rvs complex; r 0778 2 fwd complex; r 0778 2 rvs complex; r 0778 3 fwd complex; r 0778 3 rvs complex; r 0778 4 fwd complex; r 0778 4 rvs complex; r 0778 5 fwd complex; r 0778 5 rvs complex; r 0779 1 fwd complex; r 0779 1 rvs complex; r 0779 2 fwd complex; r 0779 2 rvs complex; r 0779 3 fwd complex; r 0779 3 rvs complex; r 0779 4 fwd complex; r 0779 4 rvs complex; r 0779 5 fwd complex; r 0779 5 rvs complex; r 0780 1 fwd complex; r 0780 1 rvs complex; r 0780 2 fwd complex; r 0780 2 rvs complex; r 0780 3 fwd complex; r 0780 3 rvs complex; r 0780 4 fwd complex; r 0780 4 rvs complex; r 0780 5 fwd complex; r 0780 5 rvs complex; r 0781 1 fwd complex; r 0781 1 rvs complex; r 0781 2 fwd complex; r 0781 2 rvs complex; r 0781 3 fwd complex; r 0781 3 rvs complex; r 0781 4 fwd complex; r 0781 4 rvs complex; r 0781 5 fwd complex; r 0781 5 rvs complex; r 0782 1 fwd complex; r 0782 1 rvs complex; r 0782 2 fwd complex; r 0782 2 rvs complex; r 0782 3 fwd complex; r 0782 3 rvs complex; r 0782 4 fwd complex; r 0782 4 rvs complex; r 0782 5 fwd complex; r 0782 5 rvs complex; r 0783 1 fwd complex; r 0783 1 rvs complex; r 0783 2 fwd complex; r 0783 2 rvs complex; r 0783 3 fwd complex; r 0783 3 rvs complex; r 0783 4 fwd complex; r 0783 4 rvs complex; r 0783 5 fwd complex; r 0783 5 rvs complex; r 0784 fwd complex; r 0784 rvs complex; r 0785 1 fwd complex; r 0785 1 rvs complex; r 0785 2 fwd complex; r 0785 2 rvs complex; r 0785 3 fwd complex; r 0785 3 rvs complex; r 0785 4 fwd complex; r 0785 4 rvs complex; r 0785 5 fwd complex; r 0785 5 rvs complex; r 0785 6 fwd complex; r 0785 6 rvs complex; r 0785 7 fwd complex; r 0785 7 rvs complex; r 0786 1 fwd complex; r 0786 1 rvs complex; r 0786 2 fwd complex; r 0786 2 rvs complex; r 0786 3 fwd complex; r 0786 3 rvs complex; r 0786 4 fwd complex; r 0786 4 rvs complex; r 0786 5 fwd complex; r 0786 5 rvs complex; r 0787 1 fwd complex; r 0787 1 rvs complex; r 0787 2 fwd complex; r 0787 2 rvs complex; r 0787 3 fwd complex; r 0787 3 rvs complex.

Boundary reactions, cytoplasm, leaves the system: r 0787 4 fwd complex; r 0787 4 rvs complex; r 0787 5 fwd complex; r 0787 5 rvs complex; r 0788 1 fwd complex; r 0788 1 rvs complex; r 0788 2 fwd complex; r 0788 2 rvs complex; r 0788 3 fwd complex; r 0788 3 rvs complex; r 0788 4 fwd complex; r 0788 4 rvs complex; r 0788 5 fwd complex; r 0788 5 rvs complex; r 0789 1 fwd complex; r 0789 1 rvs complex; r 0789 2 fwd complex; r 0789 2 rvs complex; r 0789 3 fwd complex; r 0789 3 rvs complex; r 0789 4 fwd complex; r 0789 4 rvs complex; r 0789 5 fwd complex; r 0789 5 rvs complex; r 0790 1 fwd complex; r 0790 1 rvs complex; r 0790 2 fwd complex; r 0790 2 rvs complex; r 0790 3 fwd complex; r 0790 3 rvs complex; r 0790 4 fwd complex; r 0790 4 rvs complex; r 0790 5 fwd complex; r 0790 5 rvs complex; r 0791 1 fwd complex; r 0791 1 rvs complex; r 0791 2 fwd complex; r 0791 2 rvs complex; r 0791 3 fwd complex; r 0791 3 rvs complex; r 0791 4 fwd complex; r 0791 4 rvs complex; r 0791 5 fwd complex; r 0791 5 rvs complex; r 0792 1 fwd complex; r 0792 1 rvs complex; r 0792 2 fwd complex; r 0792 2 rvs complex; r 0792 3 fwd complex; r 0792 3 rvs complex; r 0792 4 fwd complex; r 0792 4 rvs complex; r 0792 5 fwd complex; r 0792 5 rvs complex; r 0793 1 fwd complex; r 0793 1 rvs complex; r 0793 2 fwd complex; r 0793 2 rvs complex; r 0793 3 fwd complex; r 0793 3 rvs complex; r 0793 4 fwd complex; r 0793 4 rvs complex; r 0793 5 fwd complex; r 0793 5 rvs complex; r 0794 1 fwd complex; r 0794 1 rvs complex; r 0794 2 fwd complex; r 0794 2 rvs complex; r 0794 3 fwd complex; r 0794 3 rvs complex; r 0794 4 fwd complex; r 0794 4 rvs complex; r 0794 5 fwd complex; r 0794 5 rvs complex; r 0795 1 fwd complex; r 0795 1 rvs complex; r 0795 2 fwd complex; r 0795 2 rvs complex; r 0795 3 fwd complex; r 0795 3 rvs complex; r 0795 4 fwd complex; r 0795 4 rvs complex; r 0795 5 fwd complex; r 0795 5 rvs complex; r 0796 1 fwd complex; r 0796 1 rvs complex; r 0796 2 fwd complex; r 0796 2 rvs complex; r 0796 3 fwd complex; r 0796 3 rvs complex; r 0796 4 fwd complex; r 0796 4 rvs complex; r 0796 5 fwd complex; r 0796 5 rvs complex; r 0797 1 fwd complex; r 0797 1 rvs complex; r 0797 2 fwd complex; r 0797 2 rvs complex; r 0797 3 fwd complex; r 0797 3 rvs complex; r 0797 4 fwd complex; r 0797 4 rvs complex; r 0797 5 fwd complex; r 0797 5 rvs complex; r 0798 1 complex; r 0798 2 complex; r 0798 3 complex; r 0798 4 complex; r 0799 complex; r 0800 1 fwd complex; r 0800 1 rvs complex; r 0800 2 fwd complex; r 0800 2 rvs complex; r 0800 3 fwd complex; r 0800 3 rvs complex; r 0800 4 fwd complex; r 0800 4 rvs complex; r 0801 1 fwd complex; r 0801 1 rvs complex; r 0801 2 fwd complex; r 0801 2 rvs complex; r 0801 3 fwd complex; r 0801 3 rvs complex; r 0801 4 fwd complex; r 0801 4 rvs complex; r 0801 5 fwd complex; r 0801 5 rvs complex; r 0802 1 fwd complex; r 0802 1 rvs complex; r 0802 2 fwd complex; r 0802 2 rvs complex; r 0802 3 fwd complex; r 0802 3 rvs complex; r 0802 4 fwd complex; r 0802 4 rvs complex; r 0802 5 fwd complex; r 0802 5 rvs complex; r 0803 1 fwd complex; r 0803 1 rvs complex; r 0803 2 fwd complex; r 0803 2 rvs complex; r 0803 3 fwd complex; r 0803 3 rvs complex; r 0803 4 fwd complex; r 0803 4 rvs complex; r 0803 5 fwd complex; r 0803 5 rvs complex; r 0804 1 fwd complex; r 0804 1 rvs complex; r 0804 2 fwd complex.

Boundary reactions, cytoplasm, leaves the system: r 0804 2 rvs complex; r 0804 3 fwd complex; r 0804 3 rvs complex; r 0804 4 fwd complex; r 0804 4 rvs complex; r 0804 5 fwd complex; r 0804 5 rvs complex; r 0805 complex; r 0806 complex; r 0807 1 complex; r 0807 2 complex; r 0807 3 complex; r 0807 4 complex; r 0808 fwd complex; r 0808 rvs complex; r 0809 fwd complex; r 0809 rvs complex; r 0810 1 fwd complex; r 0810 1 rvs complex; r 0810 2 fwd complex; r 0810 2 rvs complex; r 0811 1 complex; r 0811 2 complex; r 0812 complex; r 0813 complex; r 0814 complex; r 0815 complex; r 0816 complex; r 0817 complex; r 0818 complex; r 0819 complex; r 0820 complex; r 0821 complex; r 0822 complex; r 0823 1 fwd complex; r 0823 1 rvs complex; r 0823 2 fwd complex; r 0823 2 rvs complex; r 0824 1 complex; r 0824 2 complex; r 0825 complex; r 0826 complex; r 0827 fwd complex; r 0827 rvs complex; r 0828 complex; r 0829 fwd complex; r 0829 rvs complex; r 0830 complex; r 0831 complex; r 0832 1 fwd complex; r 0832 1 rvs complex; r 0832 2 fwd complex; r 0832 2 rvs complex; r 0833 complex; r 0834 1 complex; r 0834 2 complex; r 0834 3 complex; r 0834 4 complex; r 0834 5 complex; r 0835 1 complex; r 0835 2 complex; r 0835 3 complex; r 0835 4 complex; r 0836 complex; r 0837 complex; r 0838 1 complex; r 0838 2 complex; r 0838 3 complex; r 0838 4 complex; r 0838 5 complex; r 0839 fwd complex; r 0839 rvs complex; r 0840 fwd complex; r 0840 rvs complex; r 0841 complex; r 0842 fwd complex; r 0842 rvs complex; r 0843 fwd complex; r 0843 rvs complex; r 0844 complex; r 0845 complex; r 0846 complex; r 0847 complex; r 0848 fwd complex; r 0848 rvs complex; r 0849 1 complex; r 0849 2 complex; r 0850 1 complex; r 0850 2 complex; r 0851 complex; r 0852 complex; r 0853 fwd complex; r 0853 rvs complex; r 0854 1 complex; r 0854 2 complex; r 0855 1 complex; r 0855 2 complex; r 0855 3 complex; r 0856 1 complex; r 0856 2 complex; r 0856 3 complex; r 0857 1 complex; r 0857 2 complex; r 0857 3 complex; r 0858 1 fwd complex; r 0858 1 rvs complex; r 0858 2 fwd complex; r 0858 2 rvs complex; r 0859 1 complex; r 0859 2 complex; r 0860 fwd complex; r 0860 rvs complex; r 0861 1 complex; r 0861 2 complex; r 0862 1 complex; r 0862 2 complex; r 0863 complex; r 0864 complex; r 0865 complex; r 0866 fwd complex; r 0866 rvs complex; r 0867 complex; r 0868 complex; r 0869 complex; r 0870 complex; r 0871 complex; r 0872 complex; r 0873 fwd complex; r 0873 rvs complex; r 0874 fwd complex; r 0874 rvs complex; r 0875 fwd complex; r 0875 rvs complex; r 0876 fwd complex; r 0876 rvs complex; r 0877 fwd complex; r 0877 rvs complex; r 0878 fwd complex; r 0878 rvs complex; r 0879 fwd complex; r 0879 rvs complex; r 0880 fwd complex; r 0880 rvs complex; r 0881 fwd complex; r 0881 rvs complex; r 0882 fwd complex; r 0882 rvs complex; r 0883 fwd complex; r 0883 rvs complex; r 0884 fwd complex.

Boundary reactions, cytoplasm, leaves the system: r 0884 rvs complex; r 0885 fwd complex; r 0885 rvs complex; r 0886 fwd complex; r 0886 rvs complex; r 0887 fwd complex; r 0887 rvs complex; r 0888 fwd complex; r 0888 rvs complex; r 0889 fwd complex; r 0889 rvs complex; r 0890 fwd complex; r 0890 rvs complex; r 0891 fwd complex; r 0891 rvs complex; r 0892 fwd complex; r 0892 rvs complex; r 0893 fwd complex; r 0893 rvs complex; r 0894 fwd complex; r 0894 rvs complex; r 0895 fwd complex; r 0895 rvs complex; r 0896 fwd complex; r 0896 rvs complex; r 0897 fwd complex; r 0897 rvs complex; r 0898 1 fwd complex; r 0898 1 rvs complex; r 0898 2 fwd complex; r 0898 2 rvs complex; r 0899 fwd complex; r 0899 rvs complex; r 0900 1 fwd complex; r 0900 1 rvs complex; r 0900 2 fwd complex; r 0900 2 rvs complex; r 0900 3 fwd complex; r 0900 3 rvs complex; r 0901 1 fwd complex; r 0901 1 rvs complex; r 0901 2 fwd complex; r 0901 2 rvs complex; r 0901 3 fwd complex; r 0901 3 rvs complex; r 0902 1 fwd complex; r 0902 1 rvs complex; r 0902 2 fwd complex; r 0902 2 rvs complex; r 0902 3 fwd complex; r 0902 3 rvs complex; r 0903 1 fwd complex; r 0903 1 rvs complex; r 0903 2 fwd complex; r 0903 2 rvs complex; r 0903 3 fwd complex; r 0903 3 rvs complex; r 0904 fwd complex; r 0904 rvs complex; r 0905 fwd complex; r 0905 rvs complex; r 0906 1 fwd complex; r 0906 1 rvs complex; r 0906 2 fwd complex; r 0906 2 rvs complex; r 0907 1 fwd complex; r 0907 1 rvs complex; r 0907 2 fwd complex; r 0907 2 rvs complex; r 0908 1 fwd complex; r 0908 1 rvs complex; r 0908 2 fwd complex; r 0908 2 rvs complex; r 0908 3 fwd complex; r 0908 3 rvs complex; r 0908 4 fwd complex; r 0908 4 rvs complex; r 0908 5 fwd complex; r 0908 5 rvs complex; r 0909 fwd complex; r 0909 rvs complex; r 0910 complex; r 0911 complex; r 0912 complex; r 0913 complex; r 0914 complex; r 0915 complex; r 0916 complex; r 0917 complex; r 0918 complex; r 0919 complex; r 0920 complex; r 0921 1 complex; r 0921 2 complex; r 0922 complex; r 0923 complex; r 0924 1 fwd complex; r 0924 1 rvs complex; r 0924 2 fwd complex; r 0924 2 rvs complex; r 0925 1 complex; r 0925 2 complex; r 0926 1 complex; r 0926 2 complex; r 0927 complex; r 0928 complex; r 0929 complex; r 0930 complex; r 0931 1 fwd complex; r 0931 1 rvs complex; r 0931 2 fwd complex; r 0931 2 rvs complex; r 0932 complex; r 0933 complex; r 0934 complex; r 0935 complex; r 0936 1 complex; r 0936 2 complex; r 0937 complex; r 0938 complex; r 0939 complex; r 0940 fwd complex; r 0940 rvs complex; r 0941 fwd complex; r 0941 rvs complex; r 0942 fwd complex; r 0942 rvs complex; r 0943 fwd complex; r 0943 rvs complex; r 0944 1 complex; r 0944 2 complex; r 0945 complex; r 0946 complex; r 0947 1 complex; r 0947 2 complex; r 0948 1 complex; r 0948 2 complex; r 0949 1 complex; r 0949 2 complex; r 0950 complex; r 0951 complex; r 0953 1 complex; r 0953 2 complex; r 0954 complex; r 0955 complex; r 0956 complex; r 0957 complex; r 0958 complex; r 0959 complex; r 0960 fwd complex.

Boundary reactions, cytoplasm, leaves the system: r 0960 rvs complex; r 0961 fwd complex; r 0961 rvs complex; r 0962 fwd complex; r 0962 rvs complex; r 0963 1 complex; r 0963 2 complex; r 0964 complex; r 0965 1 complex; r 0965 2 complex; r 0966 complex; r 0967 1 complex; r 0967 2 complex; r 0968 complex; r 0969 complex; r 0970 1 complex; r 0970 2 complex; r 0971 complex; r 0972 complex; r 0973 fwd complex; r 0973 rvs complex; r 0974 complex; r 0975 complex; r 0976 complex; r 0977 1 complex; r 0977 2 complex; r 0978 complex; r 0979 complex; r 0980 1 fwd complex; r 0980 1 rvs complex; r 0980 2 fwd complex; r 0980 2 rvs complex; r 0980 3 fwd complex; r 0980 3 rvs complex; r 0981 complex; r 0982 1 complex; r 0982 2 complex; r 0982 3 complex; r 0983 fwd complex; r 0983 rvs complex; r 0984 fwd complex; r 0984 rvs complex; r 0985 fwd complex; r 0985 rvs complex; r 0986 fwd complex; r 0986 rvs complex; r 0987 fwd complex; r 0987 rvs complex; r 0988 complex; r 0989 1 fwd complex; r 0989 1 rvs complex; r 0989 2 fwd complex; r 0989 2 rvs complex; r 0990 complex; r 0991 1 complex; r 0991 2 complex; r 0992 complex; r 0993 complex; r 0994 complex; r 0995 complex; r 0996 complex; r 0997 complex; r 0998 complex; r 0999 complex; r 1000 complex; r 1001 1 fwd complex; r 1001 1 rvs complex; r 1001 2 fwd complex; r 1001 2 rvs complex; r 1002 complex; r 1003 complex; r 1004 complex; r 1005 complex; r 1006 complex; r 1007 complex; r 1008 1 complex; r 1008 2 complex; r 1009 1 complex; r 1009 2 complex; r 1010 fwd complex; r 1010 rvs complex; r 1011 1 fwd complex; r 1011 1 rvs complex; r 1011 2 fwd complex; r 1011 2 rvs complex; r 1012 1 fwd complex; r 1012 1 rvs complex; r 1012 2 fwd complex; r 1012 2 rvs complex; r 1013 1 fwd complex; r 1013 1 rvs complex; r 1013 2 fwd complex; r 1013 2 rvs complex; r 1014 1 fwd complex; r 1014 1 rvs complex; r 1014 2 fwd complex; r 1014 2 rvs complex; r 1015 fwd complex; r 1015 rvs complex; r 1016 fwd complex; r 1016 rvs complex; r 1017 complex; r 1018 complex; r 1019 complex; r 1020 1 fwd complex; r 1020 1 rvs complex; r 1020 2 fwd complex; r 1020 2 rvs complex; r 1021 1 fwd complex; r 1021 1 rvs complex; r 1021 2 fwd complex; r 1021 2 rvs complex; r 1021 3 fwd complex; r 1021 3 rvs complex; r 1021 4 fwd complex; r 1021 4 rvs complex; r 1021 5 fwd complex; r 1021 5 rvs complex; r 1021 6 fwd complex; r 1021 6 rvs complex; r 1021 7 fwd complex; r 1021 7 rvs complex; r 1022 fwd complex; r 1022 rvs complex; r 1023 complex; r 1024 1 complex; r 1024 2 complex; r 1025 complex; r 1026 complex; r 1027 complex; r 1028 complex; r 1029 fwd complex; r 1029 rvs complex; r 1030 fwd complex; r 1030 rvs complex; r 1031 complex; r 1032 complex; r 1033 complex; r 1034 complex; r 1035 complex; r 1036 complex; r 1037 1 complex; r 1037 2 complex; r 1038 1 fwd complex; r 1038 1 rvs complex; r 1038 2 fwd complex; r 1038 2 rvs complex; r 1038 3 fwd complex; r 1038 3 rvs complex; r 1039 1 fwd complex.

Boundary reactions, cytoplasm, leaves the system: r 1039 1 rvs complex; r 1039 2 fwd complex; r 1039 2 rvs complex; r 1039 3 fwd complex; r 1039 3 rvs complex; r 1040 1 fwd complex; r 1040 1 rvs complex; r 1040 2 fwd complex; r 1040 2 rvs complex; r 1040 3 fwd complex; r 1040 3 rvs complex; r 1040 4 fwd complex; r 1040 4 rvs complex; r 1041 complex; r 1042 complex; r 1043 complex; r 1044 complex; r 1045 complex; r 1046 fwd complex; r 1046 rvs complex; r 1047 complex; r 1048 complex; r 1049 complex; r 1050 complex; r 1051 complex; r 1052 complex; r 1053 complex; r 1054 complex; r 1055 fwd complex; r 1055 rvs complex; r 1056 1 complex; r 1056 2 complex; r 1057 1 complex; r 1057 2 complex; r 1058 complex; r 1059 complex; r 1060 complex; r 1061 complex; r 1062 fwd complex; r 1062 rvs complex; r 1063 fwd complex; r 1063 rvs complex; r 1064 fwd complex; r 1064 rvs complex; r 1065 fwd complex; r 1065 rvs complex; r 1066 fwd complex; r 1066 rvs complex; r 1067 fwd complex; r 1067 rvs complex; r 1068 1 fwd complex; r 1068 1 rvs complex; r 1068 2 fwd complex; r 1068 2 rvs complex; r 1069 complex; r 1070 complex; r 1071 fwd complex; r 1071 rvs complex; r 1072 1 fwd complex; r 1072 1 rvs complex; r 1072 2 fwd complex; r 1072 2 rvs complex; r 1073 1 complex; r 1073 2 complex; r 1074 1 complex; r 1074 2 complex; r 1075 1 fwd complex; r 1075 1 rvs complex; r 1075 2 fwd complex; r 1075 2 rvs complex; r 1075 3 fwd complex; r 1075 3 rvs complex; r 1075 4 fwd complex; r 1075 4 rvs complex; r 1076 fwd complex; r 1076 rvs complex; r 1077 fwd complex; r 1077 rvs complex; r 1078 fwd complex; r 1078 rvs complex; r 1079 fwd complex; r 1079 rvs complex; r 1080 fwd complex; r 1080 rvs complex; r 1081 1 fwd complex; r 1081 1 rvs complex; r 1081 2 fwd complex; r 1081 2 rvs complex; r 1082 1 fwd complex; r 1082 1 rvs complex; r 1082 2 fwd complex; r 1082 2 rvs complex; r 1082 3 fwd complex; r 1082 3 rvs complex; r 1082 4 fwd complex; r 1082 4 rvs complex; r 1083 1 fwd complex; r 1083 1 rvs complex; r 1083 2 fwd complex; r 1083 2 rvs complex; r 1083 3 fwd complex; r 1083 3 rvs complex; r 1083 4 fwd complex; r 1083 4 rvs complex; r 1083 5 fwd complex; r 1083 5 rvs complex; r 1084 1 fwd complex; r 1084 1 rvs complex; r 1084 2 fwd complex; r 1084 2 rvs complex; r 1084 3 fwd complex; r 1084 3 rvs complex; r 1084 4 fwd complex; r 1084 4 rvs complex; r 1084 5 fwd complex; r 1084 5 rvs complex; r 1084 6 fwd complex; r 1084 6 rvs complex; r 1085 1 fwd complex; r 1085 1 rvs complex; r 1085 2 fwd complex; r 1085 2 rvs complex; r 1086 fwd complex; r 1086 rvs complex; r 1087 fwd complex; r 1087 rvs complex; r 1088 fwd complex; r 1088 rvs complex; r 1089 complex; r 1090 1 complex; r 1090 2 complex; r 1090 3 complex; r 1090 4 complex; r 1091 1 fwd complex; r 1091 1 rvs complex; r 1091 2 fwd complex; r 1091 2 rvs complex; r 1091 3 fwd complex; r 1091 3 rvs complex; r 1091 4 fwd complex; r 1091 4 rvs complex; r 1091 5 fwd complex; r 1091 5 rvs complex; r 1092 1 fwd complex; r 1092 1 rvs complex; r 1092 2 fwd complex; r 1092 2 rvs complex; r 1092 3 fwd complex; r 1092 3 rvs complex; r 1092 4 fwd complex.

Boundary reactions, cytoplasm, leaves the system: r 1092 4 rvs complex; r 1092 5 fwd complex; r 1092 5 rvs complex; r 1093 1 fwd complex; r 1093 1 rvs complex; r 1093 2 fwd complex; r 1093 2 rvs complex; r 1093 3 fwd complex; r 1093 3 rvs complex; r 1093 4 fwd complex; r 1093 4 rvs complex; r 1093 5 fwd complex; r 1093 5 rvs complex; r 1094 1 fwd complex; r 1094 1 rvs complex; r 1094 2 fwd complex; r 1094 2 rvs complex; r 1094 3 fwd complex; r 1094 3 rvs complex; r 1094 4 fwd complex; r 1094 4 rvs complex; r 1094 5 fwd complex; r 1094 5 rvs complex; r 1095 complex; r 1096 1 fwd complex; r 1096 1 rvs complex; r 1096 2 fwd complex; r 1096 2 rvs complex; r 1097 complex; r 1098 complex; r 1099 complex; r 1100 complex; r 1101 1 complex; r 1101 2 complex; r 1102 complex; r 1103 1 complex; r 1103 2 complex; r 1104 complex; r 1105 complex; r 1106 1 complex; r 1106 2 complex; r 1107 1 complex; r 1107 2 complex; r 1108 1 complex; r 1108 2 complex; r 1108 3 complex; r 1109 1 complex; r 1109 2 complex; r 1110 1 complex; r 1110 2 complex; r 1111 1 complex; r 1111 2 complex; r 1112 1 complex; r 1112 2 complex; r 1113 1 complex; r 1113 2 complex; r 1117 fwd complex; r 1117 rvs complex; r 1118 fwd complex; r 1118 rvs complex; r 1119 fwd complex; r 1119 rvs complex; r 1120 1 fwd complex; r 1120 1 rvs complex; r 1120 2 fwd complex; r 1120 2 rvs complex; r 1121 1 complex; r 1121 2 complex; r 1121 3 complex; r 1121 4 complex; r 1121 5 complex; r 1121 6 complex; r 1121 7 complex; r 1121 8 complex; r 1122 complex; r 1123 complex; r 1124 1 fwd complex; r 1124 1 rvs complex; r 1124 2 fwd complex; r 1124 2 rvs complex; r 1124 3 fwd complex; r 1124 3 rvs complex; r 1125 1 fwd complex; r 1125 1 rvs complex; r 1125 2 fwd complex; r 1125 2 rvs complex; r 1125 3 fwd complex; r 1125 3 rvs complex; r 1126 complex; r 1127 complex; r 1128 complex; r 1129 1 complex; r 1129 2 complex; r 1130 1 complex; r 1130 2 complex; r 1131 1 fwd complex; r 1131 1 rvs complex; r 1131 2 fwd complex; r 1131 2 rvs complex; r 1132 fwd complex; r 1132 rvs complex; r 1133 complex; r 1134 complex; r 1135 complex; r 1136 1 fwd complex; r 1136 1 rvs complex; r 1136 2 fwd complex; r 1136 2 rvs complex; r 1136 3 fwd complex; r 1136 3 rvs complex; r 1136 4 fwd complex; r 1136 4 rvs complex; r 1136 5 fwd complex; r 1136 5 rvs complex; r 1136 6 fwd complex; r 1136 6 rvs complex; r 1136 7 fwd complex; r 1136 7 rvs complex; r 1137 complex; r 1138 1 complex; r 1138 2 complex; r 1138 3 complex; r 1139 1 complex; r 1139 2 complex; r 1139 3 complex; r 1140 1 complex; r 1140 2 complex; r 1141 1 fwd complex; r 1141 1 rvs complex; r 1141 2 fwd complex; r 1141 2 rvs complex; r 1142 complex; r 1143 complex; r 1144 complex; r 1145 1 complex; r 1145 2 complex; r 1145 3 complex; r 1145 4 complex; r 1145 5 complex; r 1145 6 complex; r 1145 7 complex; r 1146 1 complex; r 1146 2 complex; r 1146 3 complex; r 1146 4 complex; r 1146 5 complex; r 1146 6 complex; r 1146 7 complex; r 1147 complex; r 1148 1 complex.

Boundary reactions, cytoplasm, leaves the system: r 1148 2 complex; r 1148 3 complex; r 1148 4 complex; r 1148 5 complex; r 1148 6 complex; r 1148 7 complex; r 1149 1 complex; r 1149 2 complex; r 1149 3 complex; r 1149 4 complex; r 1149 5 complex; r 1149 6 complex; r 1149 7 complex; r 1150 complex; r 1151 fwd complex; r 1151 rvs complex; r 1152 complex; r 1153 complex; r 1154 complex; r 1155 complex; r 1156 complex; r 1157 1 complex; r 1157 2 complex; r 1158 fwd complex; r 1158 rvs complex; r 1159 1 fwd complex; r 1159 1 rvs complex; r 1159 2 fwd complex; r 1159 2 rvs complex; r 1160 complex; r 1161 complex; r 1162 fwd complex; r 1162 rvs complex; r 1163 complex; r 1164 complex; r 1165 complex; r 1166 1 fwd complex; r 1166 1 rvs complex; r 1166 2 fwd complex; r 1166 2 rvs complex; r 1166 3 fwd complex; r 1166 3 rvs complex; r 1167 1 fwd complex; r 1167 1 rvs complex; r 1167 2 fwd complex; r 1167 2 rvs complex; r 1168 fwd complex; r 1168 rvs complex; r 1169 complex; r 1170 complex; r 1171 fwd complex; r 1171 rvs complex; r 1172 1 complex; r 1172 2 complex; r 1173 1 fwd complex; r 1173 1 rvs complex; r 1173 2 fwd complex; r 1173 2 rvs complex; r 1173 3 fwd complex; r 1173 3 rvs complex; r 1173 4 fwd complex; r 1173 4 rvs complex; r 1173 5 fwd complex; r 1173 5 rvs complex; r 1173 6 fwd complex; r 1173 6 rvs complex; r 1173 7 fwd complex; r 1173 7 rvs complex; r 1174 complex; r 1175 1 fwd complex; r 1175 1 rvs complex; r 1175 2 fwd complex; r 1175 2 rvs complex; r 1176 1 fwd complex; r 1176 1 rvs complex; r 1176 2 fwd complex; r 1176 2 rvs complex; r 1176 3 fwd complex; r 1176 3 rvs complex; r 1176 4 fwd complex; r 1176 4 rvs complex; r 1176 5 fwd complex; r 1176 5 rvs complex; r 1176 6 fwd complex; r 1176 6 rvs complex; r 1177 fwd complex; r 1177 rvs complex; r 1178 fwd complex; r 1178 rvs complex; r 1179 fwd complex; r 1179 rvs complex; r 1180 1 complex; r 1180 2 complex; r 1180 3 complex; r 1181 complex; r 1182 fwd complex; r 1182 rvs complex; r 1183 complex; r 1184 complex; r 1185 fwd complex; r 1185 rvs complex; r 1186 complex; r 1187 complex; r 1188 fwd complex; r 1188 rvs complex; r 1189 complex; r 1190 fwd complex; r 1190 rvs complex; r 1191 1 complex; r 1191 2 complex; r 1191 3 complex; r 1192 1 complex; r 1192 2 complex; r 1193 1 complex; r 1193 2 complex; r 1194 1 complex; r 1194 2 complex; r 1194 3 complex; r 1195 complex; r 1196 complex; r 1197 complex; r 1198 complex; r 1199 complex; r 1200 1 complex; r 1200 2 complex; r 1200 3 complex; r 1201 1 complex; r 1201 2 complex; r 1202 complex; r 1203 complex; r 1204 complex; r 1205 1 complex; r 1205 2 complex; r 1206 1 complex; r 1206 2 complex; r 1207 fwd complex; r 1207 rvs complex; r 1208 fwd complex; r 1208 rvs complex; r 1209 complex; r 1210 complex; r 1211 complex; r 1212 fwd complex; r 1212 rvs complex; r 1213 fwd complex; r 1213 rvs complex; r 1214 complex; r 1215 complex; r 1216 complex; r 1217 fwd complex.

Boundary reactions, cytoplasm, leaves the system: r 1217 rvs complex; r 1218 1 complex; r 1218 2 complex; r 1218 3 complex; r 1220 1 complex; r 1220 2 complex; r 1220 3 complex; r 1220 4 complex; r 1220 5 complex; r 1221 1 complex; r 1221 2 complex; r 1221 3 complex; r 1221 4 complex; r 1222 1 complex; r 1222 2 complex; r 1222 3 complex; r 1222 4 complex; r 1222 5 complex; r 1223 1 complex; r 1223 10 complex; r 1223 11 complex; r 1223 12 complex; r 1223 13 complex; r 1223 14 complex; r 1223 15 complex; r 1223 16 complex; r 1223 17 complex; r 1223 18 complex; r 1223 19 complex; r 1223 2 complex; r 1223 20 complex; r 1223 3 complex; r 1223 4 complex; r 1223 5 complex; r 1223 6 complex; r 1223 7 complex; r 1223 8 complex; r 1223 9 complex; r 1224 1 complex; r 1224 2 complex; r 1224 3 complex; r 1224 4 complex; r 1225 1 complex; r 1225 10 complex; r 1225 11 complex; r 1225 12 complex; r 1225 13 complex; r 1225 14 complex; r 1225 15 complex; r 1225 16 complex; r 1225 17 complex; r 1225 18 complex; r 1225 19 complex; r 1225 2 complex; r 1225 20 complex; r 1225 3 complex; r 1225 4 complex; r 1225 5 complex; r 1225 6 complex; r 1225 7 complex; r 1225 8 complex; r 1225 9 complex; r 1226 1 complex; r 1226 2 complex; r 1226 3 complex; r 1226 4 complex; r 1227 1 complex; r 1227 10 complex; r 1227 11 complex; r 1227 12 complex; r 1227 13 complex; r 1227 14 complex; r 1227 15 complex; r 1227 16 complex; r 1227 17 complex; r 1227 18 complex; r 1227 19 complex; r 1227 2 complex; r 1227 3 complex; r 1227 4 complex; r 1227 5 complex; r 1227 6 complex; r 1227 7 complex; r 1227 8 complex; r 1227 9 complex; r 1228 1 complex; r 1228 2 complex; r 1228 3 complex; r 1229 1 complex; r 1229 10 complex; r 1229 11 complex; r 1229 12 complex; r 1229 13 complex; r 1229 14 complex; r 1229 15 complex; r 1229 16 complex; r 1229 17 complex; r 1229 18 complex; r 1229 19 complex; r 1229 2 complex; r 1229 3 complex; r 1229 4 complex; r 1229 5 complex; r 1229 6 complex; r 1229 7 complex; r 1229 8 complex; r 1229 9 complex; r 1230 1 complex; r 1230 2 complex; r 1230 3 complex; r 1231 1 complex; r 1231 10 complex; r 1231 11 complex; r 1231 12 complex; r 1231 13 complex; r 1231 14 complex; r 1231 15 complex; r 1231 16 complex; r 1231 17 complex; r 1231 18 complex; r 1231 19 complex; r 1231 2 complex; r 1231 3 complex; r 1231 4 complex; r 1231 5 complex; r 1231 6 complex; r 1231 7 complex; r 1231 8 complex; r 1231 9 complex; r 1232 1 complex; r 1232 2 complex; r 1232 3 complex; r 1232 4 complex; r 1232 5 complex; r 1233 1 complex; r 1233 2 complex; r 1233 3 complex; r 1233 4 complex; r 1234 1 complex; r 1234 2 complex; r 1234 3 complex; r 1234 4 complex; r 1234 5 complex; r 1235 1 complex; r 1235 2 complex; r 1235 3 complex; r 1235 4 complex; r 1236 1 complex; r 1236 2 complex; r 1236 3 complex.

Boundary reactions, cytoplasm, leaves the system: r 1236 4 complex; r 1236 5 complex; r 1237 1 complex; r 1237 2 complex; r 1237 3 complex; r 1237 4 complex; r 1238 1 complex; r 1238 2 complex; r 1238 3 complex; r 1238 4 complex; r 1238 5 complex; r 1239 1 complex; r 1239 2 complex; r 1239 3 complex; r 1239 4 complex; r 1240 1 complex; r 1240 2 complex; r 1240 3 complex; r 1240 4 complex; r 1240 5 complex; r 1241 1 complex; r 1241 2 complex; r 1241 3 complex; r 1241 4 complex; r 1242 complex; r 1243 1 complex; r 1243 10 complex; r 1243 2 complex; r 1243 3 complex; r 1243 4 complex; r 1243 5 complex; r 1243 6 complex; r 1243 7 complex; r 1243 8 complex; r 1243 9 complex; r 1244 1 complex; r 1244 2 complex; r 1244 3 complex; r 1244 4 complex; r 1244 5 complex; r 1245 1 complex; r 1245 2 complex; r 1245 3 complex; r 1245 4 complex; r 1246 1 complex; r 1246 2 complex; r 1246 3 complex; r 1246 4 complex; r 1246 5 complex; r 1247 1 complex; r 1247 2 complex; r 1247 3 complex; r 1247 4 complex; r 1248 1 complex; r 1248 10 complex; r 1248 2 complex; r 1248 3 complex; r 1248 4 complex; r 1248 5 complex; r 1248 6 complex; r 1248 7 complex; r 1248 8 complex; r 1248 9 complex; r 1249 1 complex; r 1249 2 complex; r 1249 3 complex; r 1249 4 complex; r 1250 1 complex; r 1250 2 complex; r 1250 3 complex; r 1250 4 complex; r 1250 5 complex; r 1251 1 complex; r 1251 2 complex; r 1251 3 complex; r 1251 4 complex; r 1252 1 complex; r 1252 2 complex; r 1252 3 complex; r 1252 4 complex; r 1252 5 complex; r 1253 1 complex; r 1253 2 complex; r 1253 3 complex; r 1253 4 complex; r 1254 1 complex; r 1254 2 complex; r 1254 3 complex; r 1254 4 complex; r 1254 5 complex; r 1255 1 complex; r 1255 2 complex; r 1255 3 complex; r 1255 4 complex; r 1256 1 complex; r 1256 10 complex; r 1256 11 complex; r 1256 2 complex; r 1256 3 complex; r 1256 4 complex; r 1256 5 complex; r 1256 6 complex; r 1256 7 complex; r 1256 8 complex; r 1256 9 complex; r 1257 1 complex; r 1257 2 complex; r 1257 3 complex; r 1257 4 complex; r 1258 1 complex; r 1258 2 complex; r 1258 3 complex; r 1258 4 complex; r 1258 5 complex; r 1259 1 complex; r 1259 2 complex; r 1259 3 complex; r 1259 4 complex; r 1260 1 complex; r 1260 10 complex; r 1260 2 complex; r 1260 3 complex; r 1260 4 complex; r 1260 5 complex; r 1260 6 complex; r 1260 7 complex; r 1260 8 complex; r 1260 9 complex; r 1261 1 complex; r 1261 2 complex; r 1261 3 complex; r 1261 4 complex; r 1262 1 complex; r 1262 2 complex; r 1262 3 complex; r 1262 4 complex; r 1262 5 complex; r 1263 1 complex; r 1263 2 complex; r 1263 3 complex; r 1263 4 complex; r 1264 1 complex; r 1264 2 complex; r 1264 3 complex; r 1264 4 complex; r 1264 5 complex; r 1265 1 complex; r 1265 2 complex; r 1265 3 complex; r 1265 4 complex.

Boundary reactions, cytoplasm, leaves the system: r 1266 1 complex; r 1266 2 complex; r 1266 3 complex; r 1266 4 complex; r 1266 5 complex; r 1267 1 complex; r 1267 2 complex; r 1267 3 complex; r 1267 4 complex; r 1268 1 complex; r 1268 2 complex; r 1268 3 complex; r 1268 4 complex; r 1268 5 complex; r 1269 1 complex; r 1269 2 complex; r 1269 3 complex; r 1269 4 complex; r 1270 1 complex; r 1270 2 complex; r 1270 3 complex; r 1270 4 complex; r 1270 5 complex; r 1271 1 complex; r 1271 2 complex; r 1271 3 complex; r 1271 4 complex; r 1272 1 complex; r 1272 2 complex; r 1272 3 complex; r 1272 4 complex; r 1272 5 complex; r 1273 1 complex; r 1273 2 complex; r 1273 3 complex; r 1273 4 complex; r 1274 1 complex; r 1274 2 complex; r 1274 3 complex; r 1274 4 complex; r 1274 5 complex; r 1275 1 complex; r 1275 2 complex; r 1275 3 complex; r 1275 4 complex; r 1276 1 complex; r 1276 2 complex; r 1276 3 complex; r 1276 4 complex; r 1276 5 complex; r 1277 1 complex; r 1277 2 complex; r 1277 3 complex; r 1277 4 complex; r 1277 5 complex; r 1278 1 complex; r 1278 2 complex; r 1278 3 complex; r 1278 4 complex; r 1278 5 complex; r 1279 1 complex; r 1279 2 complex; r 1279 3 complex; r 1280 1 complex; r 1280 10 complex; r 1280 11 complex; r 1280 12 complex; r 1280 13 complex; r 1280 14 complex; r 1280 15 complex; r 1280 16 complex; r 1280 17 complex; r 1280 18 complex; r 1280 19 complex; r 1280 2 complex; r 1280 3 complex; r 1280 4 complex; r 1280 5 complex; r 1280 6 complex; r 1280 7 complex; r 1280 8 complex; r 1280 9 complex; r 1281 complex; r 1282 1 complex; r 1282 2 complex; r 1282 3 complex; r 1282 4 complex; r 1282 5 complex; r 1283 1 complex; r 1283 2 complex; r 1283 3 complex; r 1283 4 complex; r 1284 1 complex; r 1284 2 complex; r 1284 3 complex; r 1284 4 complex; r 1284 5 complex; r 1285 1 complex; r 1285 2 complex; r 1285 3 complex; r 1285 4 complex; r 1286 1 complex; r 1286 2 complex; r 1286 3 complex; r 1287 1 complex; r 1287 10 complex; r 1287 11 complex; r 1287 12 complex; r 1287 13 complex; r 1287 14 complex; r 1287 15 complex; r 1287 16 complex; r 1287 17 complex; r 1287 18 complex; r 1287 19 complex; r 1287 2 complex; r 1287 3 complex; r 1287 4 complex; r 1287 5 complex; r 1287 6 complex; r 1287 7 complex; r 1287 8 complex; r 1287 9 complex; r 1288 1 complex; r 1288 2 complex; r 1288 3 complex; r 1288 4 complex; r 1288 5 complex; r 1289 1 complex; r 1289 2 complex; r 1289 3 complex; r 1290 1 complex; r 1290 10 complex; r 1290 11 complex; r 1290 12 complex; r 1290 13 complex; r 1290 14 complex; r 1290 15 complex; r 1290 16 complex; r 1290 17 complex; r 1290 18 complex; r 1290 19 complex; r 1290 2 complex; r 1290 3 complex; r 1290 4 complex; r 1290 5 complex; r 1290 6 complex; r 1290 7 complex; r 1290 8 complex; r 1290 9 complex.

Boundary reactions, cytoplasm, leaves the system: r 1291 complex; r 1292 complex; r 1293 1 complex; r 1293 2 complex; r 1293 3 complex; r 1293 4 complex; r 1294 1 complex; r 1294 2 complex; r 1294 3 complex; r 1294 4 complex; r 1294 5 complex; r 1295 1 complex; r 1295 2 complex; r 1295 3 complex; r 1295 4 complex; r 1296 1 complex; r 1296 2 complex; r 1296 3 complex; r 1297 1 complex; r 1297 10 complex; r 1297 2 complex; r 1297 3 complex; r 1297 4 complex; r 1297 5 complex; r 1297 6 complex; r 1297 7 complex; r 1297 8 complex; r 1297 9 complex; r 1298 complex; r 1299 1 complex; r 1299 2 complex; r 1299 3 complex; r 1300 1 complex; r 1300 10 complex; r 1300 11 complex; r 1300 12 complex; r 1300 13 complex; r 1300 14 complex; r 1300 15 complex; r 1300 16 complex; r 1300 17 complex; r 1300 18 complex; r 1300 2 complex; r 1300 3 complex; r 1300 4 complex; r 1300 5 complex; r 1300 6 complex; r 1300 7 complex; r 1300 8 complex; r 1300 9 complex; r 1301 1 complex; r 1301 2 complex; r 1301 3 complex; r 1302 1 complex; r 1302 10 complex; r 1302 11 complex; r 1302 12 complex; r 1302 13 complex; r 1302 14 complex; r 1302 15 complex; r 1302 16 complex; r 1302 17 complex; r 1302 18 complex; r 1302 19 complex; r 1302 2 complex; r 1302 3 complex; r 1302 4 complex; r 1302 5 complex; r 1302 6 complex; r 1302 7 complex; r 1302 8 complex; r 1302 9 complex; r 1303 1 complex; r 1303 2 complex; r 1303 3 complex; r 1303 4 complex; r 1303 5 complex; r 1304 1 complex; r 1304 2 complex; r 1304 3 complex; r 1304 4 complex; r 1305 1 complex; r 1305 2 complex; r 1305 3 complex; r 1305 4 complex; r 1305 5 complex; r 1306 1 complex; r 1306 2 complex; r 1306 3 complex; r 1306 4 complex; r 1307 1 complex; r 1307 2 complex; r 1307 3 complex; r 1307 4 complex; r 1307 5 complex; r 1308 1 complex; r 1308 2 complex; r 1308 3 complex; r 1308 4 complex; r 1308 5 complex; r 1309 1 complex; r 1309 2 complex; r 1309 3 complex; r 1309 4 complex; r 1310 10 fwd complex; r 1310 10 rvs complex; r 1310 11 fwd complex; r 1310 11 rvs complex; r 1310 12 fwd complex; r 1310 12 rvs complex; r 1310 13 fwd complex; r 1310 13 rvs complex; r 1310 1 fwd complex; r 1310 1 rvs complex; r 1310 2 fwd complex; r 1310 2 rvs complex; r 1310 3 fwd complex; r 1310 3 rvs complex; r 1310 4 fwd complex; r 1310 4 rvs complex; r 1310 5 fwd complex; r 1310 5 rvs complex; r 1310 6 fwd complex; r 1310 6 rvs complex; r 1310 7 fwd complex; r 1310 7 rvs complex; r 1310 8 fwd complex; r 1310 8 rvs complex; r 1310 9 fwd complex; r 1310 9 rvs complex; r 1311 1 fwd complex; r 1311 1 rvs complex; r 1311 2 fwd complex; r 1311 2 rvs complex; r 1312 1 fwd complex; r 1312 1 rvs complex; r 1312 2 fwd complex; r 1312 2 rvs complex; r 1313 1 fwd complex; r 1313 1 rvs complex; r 1313 2 fwd complex; r 1313 2 rvs complex; r 1314 1 fwd complex; r 1314 1 rvs complex; r 1314 2 fwd complex; r 1314 2 rvs complex; r 1315 1 fwd complex; r 1315 1 rvs complex; r 1315 2 fwd complex; r 1315 2 rvs complex.